One subsystem of Ricinus_communis_SEED_model (dengxiao01/model_contorl), a genome-scale metabolic model of Ricinus communis: 4 reactions and 2 genes.
The model file names no subsystems; reactions are grouped by the subsystem or pathway that their identifiers have in BiGG, VMH, KEGG or MetaCyc, so a group may be only a fragment of its pathway.

reaction | equation | compartment | EC | gene rule | PMID
Sulfite:oxygen oxidoreductase | H2O + O2 + Sulfite => H2O2 + Sulfate + H+ | peroxisome_0 | 1.8.3.1 | 30190.m010937 | -
AMP sulfite glutathione disulfide oxidoreductase adenosine 5 phosphosulfate forming | 2 GSH + APS => AMP + H+ + Sulfite + Oxidized glutathione | cytosol_0 | 1.8.4.9 | 29842.m003580 | -
Sulfite:oxygen oxidoreductase | H2O + O2 + Sulfite => H2O2 + Sulfate + H+ | cytosol_0 | 1.8.3.1 | 30190.m010937 | -
AMP sulfite glutathione disulfide oxidoreductase adenosine 5 phosphosulfate forming d0 | 2 GSH + APS => AMP + H+ + Sulfite + Oxidized glutathione | stroma_0 | 1.8.4.9 | 29842.m003580 | -

Genes: 30190.m010937, 29842.m003580

Subsystem: Sulfur metabolism